Pathway: Metabolic pathways - Roseimaritima multifibrata (part 1 of 7)
KEGG pathway rml01100
Organism: Roseimaritima multifibrata (Prokaryotes > Bacteria > Planctomycetota > Roseimaritima)
Projected from a reference pathway through KEGG orthologs, so not all of it need apply to this organism.
Class: Pathway map

## Fatty acid biosynthesis, elongation (module M00083, complete in this genome)
1. Acetyl-[acyl-carrier protein] + Malonyl-[acyl-carrier protein] <=> Acetoacetyl-[acp]. Acetyl-[acyl-carrier protein] + Malonyl-[acyl-carrier protein] <=> Acetoacetyl-[acp] + CO2 + Acyl-carrier protein (R04355, EC 2.3.1.179). Catalysed by 3-oxoacyl-[acyl-carrier-protein] synthase II: fabF_1 (FF011L_00120), fabF_2 (FF011L_02060), fabF_3 (FF011L_40830), fabF_4 (FF011L_44440), fabF_5 (FF011L_50450).
2. Acetoacetyl-[acp] <=> (3R)-3-Hydroxybutanoyl-[acyl-carrier protein]. (3R)-3-Hydroxybutanoyl-[acyl-carrier protein] + NADP+ <=> Acetoacetyl-[acp] + NADPH + H+ (R04533, EC 1.1.1.100). Catalysed by 3-oxoacyl-[acyl-carrier protein] reductase: fabG_2 (FF011L_20970), ycdF_1 (FF011L_27430), fabG_3 (FF011L_34940), fabG_4 (FF011L_44420).
3. (3R)-3-Hydroxybutanoyl-[acyl-carrier protein] <=> But-2-enoyl-[acyl-carrier protein]. (3R)-3-Hydroxybutanoyl-[acyl-carrier protein] <=> But-2-enoyl-[acyl-carrier protein] + H2O (R04428, EC 4.2.1.59). Catalysed by 3-hydroxyacyl-[acyl-carrier-protein] dehydratase: fabZ_1 (FF011L_00130), fabZ_2 (FF011L_00150), fabZ_3 (FF011L_21860), fabZ_4 (FF011L_24360).
4. But-2-enoyl-[acyl-carrier protein] <=> Butyryl-[acp]. Butyryl-[acp] + NAD+ <=> But-2-enoyl-[acyl-carrier protein] + NADH + H+ (R04429, EC 1.3.1.9). Catalysed by enoyl-[acyl-carrier protein] reductase I: fabI_1 (FF011L_21850), fabI_2 (FF011L_41720). Alternatively: Butyryl-[acp] + NADP+ <=> But-2-enoyl-[acyl-carrier protein] + NADPH + H+ (R04430, EC 1.3.1.10). Catalysed by enoyl-[acyl-carrier protein] reductase I: fabI_1, fabI_2.
5. Butyryl-[acp] + Malonyl-[acyl-carrier protein] <=> 3-Oxohexanoyl-[acp]. Butyryl-[acp] + Malonyl-[acyl-carrier protein] <=> 3-Oxohexanoyl-[acp] + CO2 + Acyl-carrier protein (R04952, EC 2.3.1.179). Catalysed by 3-oxoacyl-[acyl-carrier-protein] synthase II: fabF_1, fabF_2, fabF_3, fabF_4, fabF_5.
6. 3-Oxohexanoyl-[acp] <=> (3R)-3-Hydroxyhexanoyl-[acyl-carrier protein]. (3R)-3-Hydroxyhexanoyl-[acyl-carrier protein] + NADP+ <=> 3-Oxohexanoyl-[acp] + NADPH + H+ (R04953, EC 1.1.1.100). Catalysed by 3-oxoacyl-[acyl-carrier protein] reductase: fabG_2, ycdF_1, fabG_3, fabG_4.
7. (3R)-3-Hydroxyhexanoyl-[acyl-carrier protein] <=> trans-Hex-2-enoyl-[acp]. (3R)-3-Hydroxyhexanoyl-[acyl-carrier protein] <=> trans-Hex-2-enoyl-[acp] + H2O (R04954, EC 4.2.1.59). Catalysed by 3-hydroxyacyl-[acyl-carrier-protein] dehydratase: fabZ_1, fabZ_2, fabZ_3, fabZ_4.
8. trans-Hex-2-enoyl-[acp] <=> Hexanoyl-[acp]. Hexanoyl-[acp] + NAD+ <=> trans-Hex-2-enoyl-[acp] + NADH + H+ (R04955, EC 1.3.1.9). Catalysed by enoyl-[acyl-carrier protein] reductase I: fabI_1, fabI_2. Alternatively: Hexanoyl-[acp] + NADP+ <=> trans-Hex-2-enoyl-[acp] + NADPH + H+ (R04956, EC 1.3.1.10). Catalysed by enoyl-[acyl-carrier protein] reductase I: fabI_1, fabI_2.
9. Hexanoyl-[acp] + Malonyl-[acyl-carrier protein] <=> 3-Oxooctanoyl-[acp]. Hexanoyl-[acp] + Malonyl-[acyl-carrier protein] <=> 3-Oxooctanoyl-[acp] + CO2 + Acyl-carrier protein (R04957, EC 2.3.1.179). Catalysed by 3-oxoacyl-[acyl-carrier-protein] synthase II: fabF_1, fabF_2, fabF_3, fabF_4, fabF_5.
10. 3-Oxooctanoyl-[acp] <=> (3R)-3-Hydroxyoctanoyl-[acyl-carrier protein]. (3R)-3-Hydroxyoctanoyl-[acyl-carrier protein] + NADP+ <=> 3-Oxooctanoyl-[acp] + NADPH + H+ (R04536, EC 1.1.1.100). Catalysed by 3-oxoacyl-[acyl-carrier protein] reductase: fabG_2, ycdF_1, fabG_3, fabG_4.
11. (3R)-3-Hydroxyoctanoyl-[acyl-carrier protein] <=> trans-Oct-2-enoyl-[acp]. (3R)-3-Hydroxyoctanoyl-[acyl-carrier protein] <=> trans-Oct-2-enoyl-[acp] + H2O (R04537, EC 4.2.1.59). Catalysed by 3-hydroxyacyl-[acyl-carrier-protein] dehydratase: fabZ_1, fabZ_2, fabZ_3, fabZ_4.
12. trans-Oct-2-enoyl-[acp] <=> Octanoyl-[acp]. Octanoyl-[acp] + NAD+ <=> trans-Oct-2-enoyl-[acp] + NADH + H+ (R04958, EC 1.3.1.9). Catalysed by enoyl-[acyl-carrier protein] reductase I: fabI_1, fabI_2. Alternatively: Octanoyl-[acp] + NADP+ <=> trans-Oct-2-enoyl-[acp] + NADPH + H+ (R04959, EC 1.3.1.10). Catalysed by enoyl-[acyl-carrier protein] reductase I: fabI_1, fabI_2.
13. Octanoyl-[acp] + Malonyl-[acyl-carrier protein] <=> 3-Oxodecanoyl-[acp]. Octanoyl-[acp] + Malonyl-[acyl-carrier protein] <=> 3-Oxodecanoyl-[acp] + CO2 + Acyl-carrier protein (R04960, EC 2.3.1.179). Catalysed by 3-oxoacyl-[acyl-carrier-protein] synthase II: fabF_1, fabF_2, fabF_3, fabF_4, fabF_5.
14. 3-Oxodecanoyl-[acp] <=> (3R)-3-Hydroxydecanoyl-[acyl-carrier protein]. (3R)-3-Hydroxydecanoyl-[acyl-carrier protein] + NADP+ <=> 3-Oxodecanoyl-[acp] + NADPH (R04534, EC 1.1.1.100). Catalysed by 3-oxoacyl-[acyl-carrier protein] reductase: fabG_2, ycdF_1, fabG_3, fabG_4.
15. (3R)-3-Hydroxydecanoyl-[acyl-carrier protein] <=> trans-Dec-2-enoyl-[acp]. (3R)-3-Hydroxydecanoyl-[acyl-carrier protein] <=> trans-Dec-2-enoyl-[acp] + H2O (R04535, EC 4.2.1.59). Catalysed by 3-hydroxyacyl-[acyl-carrier-protein] dehydratase: fabZ_1, fabZ_2, fabZ_3, fabZ_4.
16. trans-Dec-2-enoyl-[acp] <=> Decanoyl-[acp]. Decanoyl-[acp] + NAD+ <=> trans-Dec-2-enoyl-[acp] + NADH + H+ (R04961, EC 1.3.1.9). Catalysed by enoyl-[acyl-carrier protein] reductase I: fabI_1, fabI_2. Alternatively: Decanoyl-[acp] + NADP+ <=> trans-Dec-2-enoyl-[acp] + NADPH + H+ (R04962, EC 1.3.1.10). Catalysed by enoyl-[acyl-carrier protein] reductase I: fabI_1, fabI_2.
17. Decanoyl-[acp] + Malonyl-[acyl-carrier protein] <=> 3-Oxododecanoyl-[acp]. Decanoyl-[acp] + Malonyl-[acyl-carrier protein] <=> 3-Oxododecanoyl-[acp] + CO2 + Acyl-carrier protein (R04963, EC 2.3.1.179). Catalysed by 3-oxoacyl-[acyl-carrier-protein] synthase II: fabF_1, fabF_2, fabF_3, fabF_4, fabF_5.
18. 3-Oxododecanoyl-[acp] <=> (3R)-3-Hydroxydodecanoyl-[acyl-carrier protein]. (3R)-3-Hydroxydodecanoyl-[acyl-carrier protein] + NADP+ <=> 3-Oxododecanoyl-[acp] + NADPH + H+ (R04964, EC 1.1.1.100). Catalysed by 3-oxoacyl-[acyl-carrier protein] reductase: fabG_2, ycdF_1, fabG_3, fabG_4.
19. (3R)-3-Hydroxydodecanoyl-[acyl-carrier protein] <=> trans-Dodec-2-enoyl-[acp]. (3R)-3-Hydroxydodecanoyl-[acyl-carrier protein] <=> trans-Dodec-2-enoyl-[acp] + H2O (R04965, EC 4.2.1.59). Catalysed by 3-hydroxyacyl-[acyl-carrier-protein] dehydratase: fabZ_1, fabZ_2, fabZ_3, fabZ_4.
20. trans-Dodec-2-enoyl-[acp] <=> Dodecanoyl-[acyl-carrier protein]. Dodecanoyl-[acyl-carrier protein] + NAD+ <=> trans-Dodec-2-enoyl-[acp] + NADH + H+ (R04724, EC 1.3.1.9). Catalysed by enoyl-[acyl-carrier protein] reductase I: fabI_1, fabI_2. Alternatively: Dodecanoyl-[acyl-carrier protein] + NADP+ <=> trans-Dodec-2-enoyl-[acp] + NADPH + H+ (R04725, EC 1.3.1.10). Catalysed by enoyl-[acyl-carrier protein] reductase I: fabI_1, fabI_2.
21. Dodecanoyl-[acyl-carrier protein] + Malonyl-[acyl-carrier protein] <=> 3-Oxotetradecanoyl-[acp]. Dodecanoyl-[acyl-carrier protein] + Malonyl-[acyl-carrier protein] <=> 3-Oxotetradecanoyl-[acp] + CO2 + Acyl-carrier protein (R04726, EC 2.3.1.179). Catalysed by 3-oxoacyl-[acyl-carrier-protein] synthase II: fabF_1, fabF_2, fabF_3, fabF_4, fabF_5.
22. 3-Oxotetradecanoyl-[acp] <=> (3R)-3-Hydroxytetradecanoyl-[acyl-carrier protein]. (3R)-3-Hydroxytetradecanoyl-[acyl-carrier protein] + NADP+ <=> 3-Oxotetradecanoyl-[acp] + NADPH + H+ (R04566, EC 1.1.1.100). Catalysed by 3-oxoacyl-[acyl-carrier protein] reductase: fabG_2, ycdF_1, fabG_3, fabG_4.
23. (3R)-3-Hydroxytetradecanoyl-[acyl-carrier protein] <=> trans-Tetradec-2-enoyl-[acp]. (3R)-3-Hydroxytetradecanoyl-[acyl-carrier protein] <=> trans-Tetradec-2-enoyl-[acp] + H2O (R04568, EC 4.2.1.59). Catalysed by 3-hydroxyacyl-[acyl-carrier-protein] dehydratase: fabZ_1, fabZ_2, fabZ_3, fabZ_4.
24. trans-Tetradec-2-enoyl-[acp] <=> Tetradecanoyl-[acp]. Tetradecanoyl-[acp] + NAD+ <=> trans-Tetradec-2-enoyl-[acp] + NADH + H+ (R04966, EC 1.3.1.9). Catalysed by enoyl-[acyl-carrier protein] reductase I: fabI_1, fabI_2. Alternatively: Tetradecanoyl-[acp] + NADP+ <=> trans-Tetradec-2-enoyl-[acp] + NADPH + H+ (R04967, EC 1.3.1.10). Catalysed by enoyl-[acyl-carrier protein] reductase I: fabI_1, fabI_2.
25. Tetradecanoyl-[acp] + Malonyl-[acyl-carrier protein] <=> 3-Oxohexadecanoyl-[acp]. Tetradecanoyl-[acp] + Malonyl-[acyl-carrier protein] <=> 3-Oxohexadecanoyl-[acp] + CO2 + Acyl-carrier protein (R04968, EC 2.3.1.179). Catalysed by 3-oxoacyl-[acyl-carrier-protein] synthase II: fabF_1, fabF_2, fabF_3, fabF_4, fabF_5.
26. 3-Oxohexadecanoyl-[acp] <=> (3R)-3-Hydroxypalmitoyl-[acyl-carrier protein]. (3R)-3-Hydroxypalmitoyl-[acyl-carrier protein] + NADP+ <=> 3-Oxohexadecanoyl-[acp] + NADPH + H+ (R04543, EC 1.1.1.100). Catalysed by 3-oxoacyl-[acyl-carrier protein] reductase: fabG_2, ycdF_1, fabG_3, fabG_4.
27. (3R)-3-Hydroxypalmitoyl-[acyl-carrier protein] <=> trans-Hexadec-2-enoyl-[acp]. (3R)-3-Hydroxypalmitoyl-[acyl-carrier protein] <=> trans-Hexadec-2-enoyl-[acp] + H2O (R04544, EC 4.2.1.59). Catalysed by 3-hydroxyacyl-[acyl-carrier-protein] dehydratase: fabZ_1, fabZ_2, fabZ_3, fabZ_4.
28. trans-Hexadec-2-enoyl-[acp] <=> Hexadecanoyl-[acp]. Hexadecanoyl-[acp] + NAD+ <=> trans-Hexadec-2-enoyl-[acp] + NADH + H+ (R04969, EC 1.3.1.9). Catalysed by enoyl-[acyl-carrier protein] reductase I: fabI_1, fabI_2. Alternatively: Hexadecanoyl-[acp] + NADP+ <=> trans-Hexadec-2-enoyl-[acp] + NADPH + H+ (R04970, EC 1.3.1.10). Catalysed by enoyl-[acyl-carrier protein] reductase I: fabI_1, fabI_2.

## Citrate cycle (TCA cycle, Krebs cycle) (module M00009, complete in this genome)
1. Acetyl-CoA + Oxaloacetate <=> Citrate. Citrate + CoA <=> Acetyl-CoA + H2O + Oxaloacetate (R00351, EC 2.3.3.1). Catalysed by citrate synthase: gltA2 (FF011L_40800).
2. Citrate <=> Isocitrate. Citrate <=> cis-Aconitate + H2O (R01325, EC 4.2.1.3). Catalysed by aconitate hydratase: acn (FF011L_15670). Then: Isocitrate <=> cis-Aconitate + H2O (R01900, EC 4.2.1.3). Catalysed by aconitate hydratase: acn. Alternatively: Citrate <=> Isocitrate (R01324, EC 4.2.1.3). Catalysed by aconitate hydratase: acn.
3. Isocitrate <=> 2-Oxoglutarate. Isocitrate + NADP+ <=> Oxalosuccinate + NADPH + H+ (R01899, EC 1.1.1.42). Catalysed by isocitrate dehydrogenase: icd (FF011L_08300). Then: Oxalosuccinate <=> 2-Oxoglutarate + CO2 (R00268, EC 1.1.1.42). Catalysed by isocitrate dehydrogenase: icd. Alternatively: Isocitrate + NADP+ <=> 2-Oxoglutarate + CO2 + NADPH + H+ (R00267, EC 1.1.1.42). Catalysed by isocitrate dehydrogenase: icd.
4. 2-Oxoglutarate + Enzyme N6-(lipoyl)lysine => [Dihydrolipoyllysine-residue succinyltransferase] S-succinyldihydrolipoyllysine. 2-Oxoglutarate + Thiamin diphosphate <=> 3-Carboxy-1-hydroxypropyl-ThPP + CO2 (R00621, EC 1.2.4.2). Catalysed by 2-oxoglutarate dehydrogenase E1 component: sucA (FF011L_10780). Then: 3-Carboxy-1-hydroxypropyl-ThPP + Enzyme N6-(lipoyl)lysine <=> [Dihydrolipoyllysine-residue succinyltransferase] S-succinyldihydrolipoyllysine + Thiamin diphosphate (R03316, EC 1.2.4.2). Catalysed by 2-oxoglutarate dehydrogenase E1 component: sucA. Alternatively: 2-Oxoglutarate + Enzyme N6-(lipoyl)lysine <=> [Dihydrolipoyllysine-residue succinyltransferase] S-succinyldihydrolipoyllysine + CO2 (R01700, EC 1.2.4.2). Catalysed by 2-oxoglutarate dehydrogenase E1 component: sucA.
5. [Dihydrolipoyllysine-residue succinyltransferase] S-succinyldihydrolipoyllysine => Succinyl-CoA + Enzyme N6-(dihydrolipoyl)lysine. Succinyl-CoA + Enzyme N6-(dihydrolipoyl)lysine <=> CoA + [Dihydrolipoyllysine-residue succinyltransferase] S-succinyldihydrolipoyllysine (R02570, EC 2.3.1.61). Catalysed by 2-oxoglutarate dehydrogenase E2 component (dihydrolipoamide succinyltransferase): sucB (FF011L_15240).
6. Enzyme N6-(dihydrolipoyl)lysine <=> Enzyme N6-(lipoyl)lysine. Enzyme N6-(dihydrolipoyl)lysine + NAD+ <=> Enzyme N6-(lipoyl)lysine + NADH + H+ (R07618, EC 1.8.1.4). Catalysed by dihydrolipoyl dehydrogenase: lpdA (FF011L_36060), lpd (FF011L_52670).
Alternative to steps 4-5: 2-Oxoglutarate <=> Succinyl-CoA. 2 Reduced ferredoxin + Succinyl-CoA + CO2 + 2 H+ <=> 2 Oxidized ferredoxin + 2-Oxoglutarate + CoA (R01197, EC 1.2.7.11, 1.2.7.3). Catalysed by 2-oxoglutarate/2-oxoacid ferredoxin oxidoreductase subunit alpha: korA (FF011L_42090); 2-oxoglutarate/2-oxoacid ferredoxin oxidoreductase subunit beta: korB (FF011L_42100).
7. Succinyl-CoA <=> Succinate. ATP + Succinate + CoA <=> ADP + Orthophosphate + Succinyl-CoA (R00405, EC 6.2.1.5). Catalysed by succinyl-CoA synthetase alpha subunit: sucD_2 (FF011L_44970); succinyl-CoA synthetase beta subunit: sucC (FF011L_44960).
8. Succinate <=> Fumarate. Quinone + Succinate <=> Hydroquinone + Fumarate (R02164, EC 1.3.5.1). Catalysed by succinate dehydrogenase flavoprotein subunit: frdA (FF011L_15270); succinate dehydrogenase iron-sulfur subunit: frdB_1 (FF011L_15280), frdB_2 (FF011L_36150); succinate dehydrogenase cytochrome b subunit: sdhC (FF011L_15260).
9. Fumarate <=> (S)-Malate. (S)-Malate <=> Fumarate + H2O (R01082, EC 4.2.1.2). Catalysed by fumarate hydratase, class II: fumC (FF011L_43890).
10. (S)-Malate <=> Oxaloacetate. (S)-Malate + NAD+ <=> Oxaloacetate + NADH + H+ (R00342, EC 1.1.1.37). Catalysed by malate dehydrogenase: mdh_2 (FF011L_40230).

## Pentose phosphate pathway (Pentose phosphate cycle) (module M00004, complete in this genome)
1. beta-D-Glucose 6-phosphate <=> D-Glucono-1,5-lactone 6-phosphate. beta-D-Glucose 6-phosphate + NADP+ <=> D-Glucono-1,5-lactone 6-phosphate + NADPH + H+ (R02736, EC 1.1.1.363, 1.1.1.49). Catalysed by glucose-6-phosphate 1-dehydrogenase: zwf (FF011L_00550). Alternatively: beta-D-Glucose 6-phosphate + NAD+ <=> D-Glucono-1,5-lactone 6-phosphate + NADH + H+ (R10907, EC 1.1.1.363). Catalysed by glucose-6-phosphate 1-dehydrogenase: zwf.
2. D-Glucono-1,5-lactone 6-phosphate <=> 6-Phospho-D-gluconate. D-Glucono-1,5-lactone 6-phosphate + H2O <=> 6-Phospho-D-gluconate (R02035, EC 3.1.1.31). Catalysed by 6-phosphogluconolactonase: pgl_2 (FF011L_22410); 6-phosphogluconolactonase: pgl_3 (FF011L_29460).
3. 6-Phospho-D-gluconate <=> D-Ribulose 5-phosphate. 6-Phospho-D-gluconate + NADP+ <=> D-Ribulose 5-phosphate + CO2 + NADPH + H+ (R01528, EC 1.1.1.44). Catalysed by 6-phosphogluconate dehydrogenase: gndA (FF011L_21320). Alternatively: 6-Phospho-D-gluconate + NAD+ <=> D-Ribulose 5-phosphate + CO2 + NADH + H+ (R10221, EC 1.1.1.343). Catalysed by 6-phosphogluconate dehydrogenase: gndA.
4. D-Ribulose 5-phosphate <=> D-Xylulose 5-phosphate (R01529, EC 5.1.3.1). Catalysed by ribulose-phosphate 3-epimerase: rpe (FF011L_19730).
5. From the product of step 3: D-Ribulose 5-phosphate <=> D-Ribose 5-phosphate. D-Ribose 5-phosphate <=> D-Ribulose 5-phosphate (R01056, EC 5.3.1.6). Catalysed by ribose 5-phosphate isomerase B: rpiB (FF011L_19690), ywlF (FF011L_37250).
6. D-Ribose 5-phosphate + D-Xylulose 5-phosphate <=> Sedoheptulose 7-phosphate + D-Glyceraldehyde 3-phosphate. Sedoheptulose 7-phosphate + D-Glyceraldehyde 3-phosphate <=> D-Ribose 5-phosphate + D-Xylulose 5-phosphate (R01641, EC 2.2.1.1). Catalysed by transketolase: tkt (FF011L_24220).
7. Sedoheptulose 7-phosphate + D-Glyceraldehyde 3-phosphate <=> D-Erythrose 4-phosphate + D-Fructose 6-phosphate (R08575, EC 2.2.1.2). Catalysed by transaldolase: tal_1 (FF011L_18220).
8. D-Erythrose 4-phosphate + D-Xylulose 5-phosphate <=> D-Fructose 6-phosphate + D-Glyceraldehyde 3-phosphate. D-Fructose 6-phosphate + D-Glyceraldehyde 3-phosphate <=> D-Erythrose 4-phosphate + D-Xylulose 5-phosphate (R01067, EC 2.2.1.1). Catalysed by transketolase: tkt.
9. D-Fructose 6-phosphate <=> alpha-D-Glucose 6-phosphate. alpha-D-Glucose 6-phosphate <=> D-Fructose 6-phosphate (R13199, EC 5.3.1.9). Catalysed by glucose-6-phosphate isomerase: pgi (FF011L_41340).
10. alpha-D-Glucose 6-phosphate <=> beta-D-Glucose 6-phosphate (R02739, EC 5.3.1.9). Catalysed by glucose-6-phosphate isomerase: pgi.

## Valine/isoleucine biosynthesis, pyruvate => valine / 2-oxobutanoate => isoleucine (module M00019, complete in this genome)
1. Pyruvate <=> (S)-2-Acetolactate. (S)-2-Acetolactate + CO2 <=> 2 Pyruvate (R00226, EC 2.2.1.6). Catalysed by acetolactate synthase I/II/III large subunit: ilvB (FF011L_21810); acetolactate synthase I/III small subunit: ilvH (FF011L_14570).
2. (S)-2-Acetolactate <=> 3-Hydroxy-3-methyl-2-oxobutanoic acid (R05071, EC 1.1.1.86). Catalysed by ketol-acid reductoisomerase: ilvC (FF011L_14560).
3. 3-Hydroxy-3-methyl-2-oxobutanoic acid => (R)-2,3-Dihydroxy-3-methylbutanoate. (R)-2,3-Dihydroxy-3-methylbutanoate + NADP+ <=> 3-Hydroxy-3-methyl-2-oxobutanoic acid + NADPH + H+ (R04440, EC 1.1.1.86). Catalysed by ketol-acid reductoisomerase: ilvC.
Alternative to steps 2-3: (S)-2-Acetolactate => (R)-2,3-Dihydroxy-3-methylbutanoate. (R)-2,3-Dihydroxy-3-methylbutanoate + NADP+ <=> (S)-2-Acetolactate + NADPH + H+ (R04439, EC 1.1.1.86). Catalysed by ketol-acid reductoisomerase: ilvC.
4. (R)-2,3-Dihydroxy-3-methylbutanoate <=> 3-Methyl-2-oxobutanoic acid. (R)-2,3-Dihydroxy-3-methylbutanoate <=> 3-Methyl-2-oxobutanoic acid + H2O (R04441, EC 4.2.1.9). Catalysed by dihydroxy-acid dehydratase: ilvD_2 (FF011L_50750).
5. 3-Methyl-2-oxobutanoic acid <=> L-Valine. L-Valine + 2-Oxoglutarate <=> 3-Methyl-2-oxobutanoic acid + L-Glutamate (R01214, EC 2.6.1.42). Catalysed by branched-chain amino acid aminotransferase: ilvE (FF011L_18740), dat (FF011L_36380).
6. New starting compound: 2-Oxobutanoate <=> (S)-2-Aceto-2-hydroxybutanoate. Pyruvate + 2-Oxobutanoate <=> (S)-2-Aceto-2-hydroxybutanoate + CO2 (R08648, EC 2.2.1.6). Catalysed by acetolactate synthase I/II/III large subunit: ilvB; acetolactate synthase I/III small subunit: ilvH.
7. (S)-2-Aceto-2-hydroxybutanoate <=> (R)-3-Hydroxy-3-methyl-2-oxopentanoate (R05069, EC 1.1.1.86). Catalysed by ketol-acid reductoisomerase: ilvC.
8. (R)-3-Hydroxy-3-methyl-2-oxopentanoate => (R)-2,3-Dihydroxy-3-methylpentanoate. (R)-2,3-Dihydroxy-3-methylpentanoate + NADP+ <=> (R)-3-Hydroxy-3-methyl-2-oxopentanoate + NADPH + H+ (R05068, EC 1.1.1.86). Catalysed by ketol-acid reductoisomerase: ilvC.
9. (R)-2,3-Dihydroxy-3-methylpentanoate <=> (S)-3-Methyl-2-oxopentanoic acid. (R)-2,3-Dihydroxy-3-methylpentanoate <=> (S)-3-Methyl-2-oxopentanoic acid + H2O (R05070, EC 4.2.1.9). Catalysed by dihydroxy-acid dehydratase: ilvD_2.
10. (S)-3-Methyl-2-oxopentanoic acid <=> L-Isoleucine. L-Isoleucine + 2-Oxoglutarate <=> (S)-3-Methyl-2-oxopentanoic acid + L-Glutamate (R02199, EC 2.6.1.42). Catalysed by branched-chain amino acid aminotransferase: ilvE, dat.

## De novo purine biosynthesis, PRPP + glutamine => IMP (module M00048, complete in this genome)
1. 5-Phospho-alpha-D-ribose 1-diphosphate + L-Glutamine <=> 5-Phosphoribosylamine. 5-Phosphoribosylamine + Diphosphate + L-Glutamate <=> L-Glutamine + 5-Phospho-alpha-D-ribose 1-diphosphate + H2O (R01072, EC 2.4.2.14). Catalysed by amidophosphoribosyltransferase: purF (FF011L_00060).
2. 5-Phosphoribosylamine <=> 5'-Phosphoribosylglycinamide. ATP + 5-Phosphoribosylamine + Glycine <=> ADP + Orthophosphate + 5'-Phosphoribosylglycinamide (R04144, EC 6.3.4.13). Catalysed by phosphoribosylamine---glycine ligase: purD (FF011L_49730).
3. 5'-Phosphoribosylglycinamide <=> 5'-Phosphoribosyl-N-formylglycinamide. 10-Formyltetrahydrofolate + 5'-Phosphoribosylglycinamide <=> Tetrahydrofolate + 5'-Phosphoribosyl-N-formylglycinamide (R04325, EC 2.1.2.2). Catalysed by phosphoribosylglycinamide formyltransferase 1: purN (FF011L_40080).
4. 5'-Phosphoribosyl-N-formylglycinamide <=> 2-(Formamido)-N1-(5'-phosphoribosyl)acetamidine. ATP + 5'-Phosphoribosyl-N-formylglycinamide + L-Glutamine + H2O <=> ADP + Orthophosphate + 2-(Formamido)-N1-(5'-phosphoribosyl)acetamidine + L-Glutamate (R04463, EC 6.3.5.3). Catalysed by phosphoribosylformylglycinamidine synthase subunit PurQ / glutaminase: purQ (FF011L_15420); phosphoribosylformylglycinamidine synthase subunit PurSL: purL (FF011L_41030).
5. 2-(Formamido)-N1-(5'-phosphoribosyl)acetamidine <=> Aminoimidazole ribotide. ATP + 2-(Formamido)-N1-(5'-phosphoribosyl)acetamidine <=> ADP + Orthophosphate + Aminoimidazole ribotide (R04208, EC 6.3.3.1). Catalysed by phosphoribosylformylglycinamidine cyclo-ligase: purM (FF011L_31140).
6. Aminoimidazole ribotide <=> 5-Carboxyamino-1-(5-phospho-D-ribosyl)imidazole. ATP + Aminoimidazole ribotide + HCO3- <=> ADP + Orthophosphate + 5-Carboxyamino-1-(5-phospho-D-ribosyl)imidazole (R07404, EC 6.3.4.18). Catalysed by 5-(carboxyamino)imidazole ribonucleotide synthase: purK (FF011L_20290).
7. 5-Carboxyamino-1-(5-phospho-D-ribosyl)imidazole <=> 1-(5-Phospho-D-ribosyl)-5-amino-4-imidazolecarboxylate (R07405, EC 5.4.99.18). Catalysed by 5-(carboxyamino)imidazole ribonucleotide mutase: purE (FF011L_20300).
8. 1-(5-Phospho-D-ribosyl)-5-amino-4-imidazolecarboxylate <=> 1-(5'-Phosphoribosyl)-5-amino-4-(N-succinocarboxamide)-imidazole. ATP + 1-(5-Phospho-D-ribosyl)-5-amino-4-imidazolecarboxylate + L-Aspartate <=> ADP + Orthophosphate + 1-(5'-Phosphoribosyl)-5-amino-4-(N-succinocarboxamide)-imidazole (R04591, EC 6.3.2.6). Catalysed by phosphoribosylaminoimidazole-succinocarboxamide synthase: purC (FF011L_41970).
9. 1-(5'-Phosphoribosyl)-5-amino-4-(N-succinocarboxamide)-imidazole <=> 1-(5'-Phosphoribosyl)-5-amino-4-imidazolecarboxamide. 1-(5'-Phosphoribosyl)-5-amino-4-(N-succinocarboxamide)-imidazole <=> Fumarate + 1-(5'-Phosphoribosyl)-5-amino-4-imidazolecarboxamide (R04559, EC 4.3.2.2). Catalysed by adenylosuccinate lyase: purB (FF011L_16760).
10. 1-(5'-Phosphoribosyl)-5-amino-4-imidazolecarboxamide <=> 1-(5'-Phosphoribosyl)-5-formamido-4-imidazolecarboxamide. 10-Formyltetrahydrofolate + 1-(5'-Phosphoribosyl)-5-amino-4-imidazolecarboxamide <=> Tetrahydrofolate + 1-(5'-Phosphoribosyl)-5-formamido-4-imidazolecarboxamide (R04560, EC 2.1.2.3). Catalysed by phosphoribosylaminoimidazolecarboxamide formyltransferase / IMP cyclohydrolase: purH (FF011L_09470).
11. 1-(5'-Phosphoribosyl)-5-formamido-4-imidazolecarboxamide <=> IMP. IMP + H2O <=> 1-(5'-Phosphoribosyl)-5-formamido-4-imidazolecarboxamide (R01127, EC 3.5.4.10). Catalysed by phosphoribosylaminoimidazolecarboxamide formyltransferase / IMP cyclohydrolase: purH.

## Histidine biosynthesis, PRPP => histidine (module M00026, complete in this genome)
1. 5-Phospho-alpha-D-ribose 1-diphosphate <=> 1-(5-Phospho-D-ribosyl)-ATP. 1-(5-Phospho-D-ribosyl)-ATP + Diphosphate <=> ATP + 5-Phospho-alpha-D-ribose 1-diphosphate (R01071, EC 2.4.2.17). Catalysed by ATP phosphoribosyltransferase: hisG (FF011L_43030).
2. 1-(5-Phospho-D-ribosyl)-ATP <=> Phosphoribosyl-AMP. 1-(5-Phospho-D-ribosyl)-ATP + H2O <=> Phosphoribosyl-AMP + Diphosphate (R04035, EC 3.6.1.31). Catalysed by phosphoribosyl-ATP pyrophosphohydrolase: hisE (FF011L_43040).
3. Phosphoribosyl-AMP <=> 5-(5-Phospho-D-ribosylaminoformimino)-1-(5-phosphoribosyl)-imidazole-4-carboxamide. Phosphoribosyl-AMP + H2O <=> 5-(5-Phospho-D-ribosylaminoformimino)-1-(5-phosphoribosyl)-imidazole-4-carboxamide (R04037, EC 3.5.4.19). Catalysed by phosphoribosyl-AMP cyclohydrolase: FF011L_26330.
4. 5-(5-Phospho-D-ribosylaminoformimino)-1-(5-phosphoribosyl)-imidazole-4-carboxamide <=> N-(5'-Phospho-D-1'-ribulosylformimino)-5-amino-1-(5''-phospho-D-ribosyl)-4-imidazolecarboxamide (R04640, EC 5.3.1.16). Catalysed by phosphoribosylformimino-5-aminoimidazole carboxamide ribotide isomerase: hisA_1 (FF011L_23080), hisA_2 (FF011L_29590).
5. N-(5'-Phospho-D-1'-ribulosylformimino)-5-amino-1-(5''-phospho-D-ribosyl)-4-imidazolecarboxamide <=> D-erythro-1-(Imidazol-4-yl)glycerol 3-phosphate. N-(5'-Phospho-D-1'-ribulosylformimino)-5-amino-1-(5''-phospho-D-ribosyl)-4-imidazolecarboxamide + L-Glutamine <=> D-erythro-1-(Imidazol-4-yl)glycerol 3-phosphate + 1-(5'-Phosphoribosyl)-5-amino-4-imidazolecarboxamide + L-Glutamate (R04558, EC 4.3.2.10). Catalysed by imidazole glycerol-phosphate synthase subunit HisF: hisF (FF011L_14840); imidazole glycerol-phosphate synthase subunit HisH: hisH1 (FF011L_12810).
6. D-erythro-1-(Imidazol-4-yl)glycerol 3-phosphate <=> 3-(Imidazol-4-yl)-2-oxopropyl phosphate. D-erythro-1-(Imidazol-4-yl)glycerol 3-phosphate <=> 3-(Imidazol-4-yl)-2-oxopropyl phosphate + H2O (R03457, EC 4.2.1.19). Catalysed by imidazoleglycerol-phosphate dehydratase: hisB (FF011L_35950).
7. 3-(Imidazol-4-yl)-2-oxopropyl phosphate <=> L-Histidinol phosphate. L-Histidinol phosphate + 2-Oxoglutarate <=> 3-(Imidazol-4-yl)-2-oxopropyl phosphate + L-Glutamate (R03243, EC 2.6.1.9). Catalysed by histidinol-phosphate aminotransferase: hisC (FF011L_35940).
8. L-Histidinol phosphate <=> L-Histidinol. L-Histidinol phosphate + H2O <=> L-Histidinol + Orthophosphate (R03013, EC 3.1.3.15). Catalysed by histidinol-phosphatase (PHP family): hisK (FF011L_08100); histidinol-phosphatase: hisN (FF011L_40350).
9. L-Histidinol <=> L-Histidinal. L-Histidinol + NAD+ <=> L-Histidinal + NADH + H+ (R03012, EC 1.1.1.23). Catalysed by histidinol dehydrogenase: hisD (FF011L_21050).
10. L-Histidinal <=> L-Histidine. L-Histidinal + H2O + NAD+ <=> L-Histidine + NADH + H+ (R01163, EC 1.1.1.23). Catalysed by histidinol dehydrogenase: hisD.

## Glycolysis (Embden-Meyerhof pathway), glucose => pyruvate (module M00001, complete in this genome)
1. alpha-D-Glucose <=> alpha-D-Glucose 6-phosphate. ATP + alpha-D-Glucose <=> ADP + alpha-D-Glucose 6-phosphate (R01786, EC 2.7.1.2). Catalysed by glucokinase: glcK (FF011L_11410), glkA (FF011L_46720).
2. alpha-D-Glucose 6-phosphate <=> D-Fructose 6-phosphate. Reaction R13199 (pgi), as in step 9 of module M00004.
3. D-Fructose 6-phosphate <=> D-Fructose 1,6-bisphosphate. ATP + D-Fructose 6-phosphate <=> ADP + D-Fructose 1,6-bisphosphate (R00756, EC 2.7.1.11). Catalysed by ATP-dependent phosphofructokinase / diphosphate-dependent phosphofructokinase: pfp_1 (FF011L_21340), pfp_2 (FF011L_29610).
4. D-Fructose 1,6-bisphosphate <=> Glycerone phosphate + D-Glyceraldehyde 3-phosphate (R01068, EC 4.1.2.13). Catalysed by fructose-bisphosphate aldolase, class I: fda_2 (FF011L_31520); fructose-bisphosphate aldolase, class II: fda_1 (FF011L_18820).
5. Glycerone phosphate <=> D-Glyceraldehyde 3-phosphate. D-Glyceraldehyde 3-phosphate <=> Glycerone phosphate (R01015, EC 5.3.1.1). Catalysed by triosephosphate isomerase (TIM): FF011L_39850.
6. D-Glyceraldehyde 3-phosphate <=> 3-Phospho-D-glyceroyl phosphate. D-Glyceraldehyde 3-phosphate + Orthophosphate + NAD+ <=> 3-Phospho-D-glyceroyl phosphate + NADH + H+ (R01061, EC 1.2.1.12). Catalysed by glyceraldehyde 3-phosphate dehydrogenase (phosphorylating): gapA (FF011L_16050).
7. 3-Phospho-D-glyceroyl phosphate <=> 3-Phospho-D-glycerate. ATP + 3-Phospho-D-glycerate <=> ADP + 3-Phospho-D-glyceroyl phosphate (R01512, EC 2.7.2.3). Catalysed by phosphoglycerate kinase: pgk (FF011L_10540).
8. 3-Phospho-D-glycerate <=> 2-Phospho-D-glycerate. 2-Phospho-D-glycerate <=> 3-Phospho-D-glycerate (R01518, EC 5.4.2.11, 5.4.2.12). Catalysed by 2,3-bisphosphoglycerate-dependent phosphoglycerate mutase: pspB (FF011L_30810); 2,3-bisphosphoglycerate-independent phosphoglycerate mutase: FF011L_31070, FF011L_38380.
9. 2-Phospho-D-glycerate <=> Phosphoenolpyruvate. 2-Phospho-D-glycerate <=> Phosphoenolpyruvate + H2O (R00658, EC 4.2.1.11). Catalysed by enolase 1/2/3: eno (FF011L_23660).
10. Phosphoenolpyruvate <=> Pyruvate. ATP + Pyruvate <=> ADP + Phosphoenolpyruvate (R00200, EC 2.7.1.40). Catalysed by pyruvate kinase: pyk (FF011L_45930).

## Heme biosynthesis, bacteria, glutamyl-tRNA => coproporphyrin III => heme (module M00926, complete in this genome)
1. L-Glutamyl-tRNA(Glu) <=> (S)-4-Amino-5-oxopentanoate. L-Glutamyl-tRNA(Glu) + NADPH + H+ <=> (S)-4-Amino-5-oxopentanoate + tRNA(Glu) + NADP+ (R04109, EC 1.2.1.70). Catalysed by glutamyl-tRNA reductase: hemA (FF011L_55520).
2. (S)-4-Amino-5-oxopentanoate <=> 5-Aminolevulinate. 5-Aminolevulinate <=> (S)-4-Amino-5-oxopentanoate (R02272, EC 5.4.3.8). Catalysed by glutamate-1-semialdehyde 2,1-aminomutase: hemL (FF011L_18630).
3. 5-Aminolevulinate <=> Porphobilinogen. 2 5-Aminolevulinate <=> Porphobilinogen + 2 H2O (R00036, EC 4.2.1.24). Catalysed by porphobilinogen synthase: hemB (FF011L_54790).
4. Porphobilinogen <=> Hydroxymethylbilane. 4 Porphobilinogen + H2O <=> Hydroxymethylbilane + 4 Ammonia (R00084, EC 2.5.1.61). Catalysed by hydroxymethylbilane synthase: hemC (FF011L_03910).
5. Hydroxymethylbilane <=> Uroporphyrinogen III. Hydroxymethylbilane <=> Uroporphyrinogen III + H2O (R03165, EC 4.2.1.75). Catalysed by uroporphyrinogen III methyltransferase / synthase: nasF (FF011L_52320).
6. Uroporphyrinogen III <=> Coproporphyrinogen III. Uroporphyrinogen III <=> Coproporphyrinogen III + 4 CO2 (R03197, EC 4.1.1.37). Catalysed by uroporphyrinogen decarboxylase: hemE (FF011L_12770).
7. Coproporphyrinogen III <=> Coproporphyrin III. Coproporphyrinogen III + 3 Oxygen <=> Coproporphyrin III + 3 Hydrogen peroxide (R04178, EC 1.3.3.15). Catalysed by protoporphyrinogen/coproporphyrinogen III oxidase: hemY (FF011L_39260).
8. Coproporphyrin III <=> Fe-coproporphyrin III. Fe-coproporphyrin III + 2 H+ <=> Coproporphyrin III + Fe2+ (R11329, EC 4.99.1.9). Catalysed by protoporphyrin/coproporphyrin ferrochelatase: hemH (FF011L_36840).
9. Fe-coproporphyrin III <=> Heme. Fe-coproporphyrin III + 2 Hydrogen peroxide <=> Heme + 2 CO2 + 4 H2O (R11522, EC 1.3.98.5). Catalysed by hydrogen peroxide-dependent heme synthase: FF011L_28290.
